Citric Acid Cycle in an organism or community that the file does not name
Subsystem of iECNA114_1301 (pascalaldo/bigg_models_data), a genome-scale metabolic model of an organism or community that the file does not name. It holds 14 reactions and 21 genes.
The model file names no subsystems; reactions are grouped by the subsystem or pathway that their identifiers have in BiGG, VMH, KEGG or MetaCyc, so a group may be only a fragment of its pathway.

- 2-Demethylmenaquinol 8 + Fumarate → 2-Demethylmenaquinone 8 + Succinate in the cytosol. fumarate reductase (EC 1.3.99.1), encoded by ECNA114_4371 and ECNA114_4372 and ECNA114_4373 and ECNA114_4374.
- ATP + Coenzyme A + Succinate ⇌ ADP + Phosphate + Succinyl-CoA in the cytosol. succinyl-CoA synthetase (ADP-forming) (EC 6.2.1.5), encoded by ECNA114_0663 and ECNA114_0664.
- Fumarate + H2O ⇌ L-Malate in the cytosol. fumarase (EC 4.2.1.2), encoded by ECNA114_1659 or ECNA114_1658.
- L-Malate + Nicotinamide adenine dinucleotide ⇌ H+ + Nicotinamide adenine dinucleotide - reduced + Oxaloacetate in the cytosol. malate dehydrogenase (EC 1.1.1.299, 1.1.1.37), encoded by ECNA114_3308.
- Acetyl-CoA + H2O + Oxaloacetate → Citrate + Coenzyme A + H+ in the cytosol. citrate synthase (EC 2.3.3.1, 2.3.3.16, 2.3.3.3), encoded by ECNA114_0656.
- Citrate ⇌ cis-Aconitate + H2O in the cytosol. aconitase (half-reaction A, Citrate hydro-lyase) (EC 4.2.1.3), encoded by ECNA114_0110 or ECNA114_1467.
- cis-Aconitate + H2O ⇌ Isocitrate in the cytosol. aconitase (half-reaction B, Isocitrate hydro-lyase) (EC 4.2.1.3), encoded by ECNA114_0110 or ECNA114_1467.
- Isocitrate + Nicotinamide adenine dinucleotide phosphate ⇌ 2-Oxoglutarate + CO2 + Nicotinamide adenine dinucleotide phosphate - reduced in the cytosol. isocitrate dehydrogenase (NADP) (EC 1.1.1.42), encoded by ECNA114_1194.
- 2-Oxoglutarate + Coenzyme A + Nicotinamide adenine dinucleotide → CO2 + Nicotinamide adenine dinucleotide - reduced + Succinyl-CoA in the cytosol. 2-Oxogluterate dehydrogenase (EC 1.2.1.52, 1.2.4.2, 1.8.1.4), encoded by ECNA114_0108 and ECNA114_0661 and ECNA114_0662.
- Citrate → Acetate + Oxaloacetate in the cytosol. Citrate lyase (EC 4.1.3.6), encoded by (ECNA114_0557 and ECNA114_0558 and ECNA114_0559) and ECNA114_0556.
- L-Malate + O2 ⇌ Hydrogen peroxide + Oxaloacetate in the cytosol. malate oxidase (EC 1.1.5.4), no gene assigned.
- L-Malate + Ubiquinone-8 → Oxaloacetate + Ubiquinol-8 in the cytosol. Malate dehydrogenase (ubiquinone 8 as acceptor), encoded by ECNA114_2303.
- L-Malate + Menaquinone 8 → Menaquinol 8 + Oxaloacetate in the cytosol. Malate dehydrogenase (menaquinone 8 as acceptor), encoded by ECNA114_2303.
- Fumarate + Menaquinol 8 → Menaquinone 8 + Succinate in the cytosol. fumarate reductase, encoded by ECNA114_4371 and ECNA114_4372 and ECNA114_4373 and ECNA114_4374.